GCF_027691005.1 (pascalaldo/bigg_models_data): Murein Recycling
Organism: an organism or community that the file does not name
16 reactions and 11 genes.
The model file names no subsystems; reactions are grouped by the subsystem or pathway that their identifiers have in BiGG, VMH, KEGG or MetaCyc, so a group may be only a fragment of its pathway.

reaction | equation | compartment | EC | gene rule | PMID
N-acetylglucosamine kinase | N-Acetyl-D-glucosamine + ATP => N-Acetyl-D-glucosamine 6-phosphate + ADP + H+ | cytosol | 2.7.1.59 | CLOINNGCF_027691005_17360 | -
D-alanine-D-alanine dipeptidase | D-Alanyl-D-alanine + H2O => 2 D-Alanine | cytosol | 3.4.13.22 | CLOINNGCF_027691005_10890 | -
L-alanyl-gamma-L-glutamate peptidase | L-alanine-L-glutamate + H2O => L-Alanine + L-Glutamate | cytosol | 3.4.13.18 | CLOINNGCF_027691005_10875 | -
Murein D,D-endopeptidase (murein5px4p) (periplasm) | H2O + Two disacharide linked murein units, pentapeptide crosslinked tetrapeptide (A2pm->D-ala) (middle of chain) => Two linked disacharide pentapeptide and tetrapeptide murein units (uncrosslinked, middle of chain) | periplasm | - | CLOINNGCF_027691005_07405 or CLOINNGCF_027691005_08695 | -
Murein D,D-endopeptidase (murein4px4px4p) (periplasm) | H2O + Three disacharide linked murein units (tetrapeptide crosslinked tetrapeptide (A2pm->D-ala) & tetrapeptide corsslinked tetrapeptide (A2pm->D-ala)) (middle of chain) => Three disacharide linked murein units (tetrapeptide crosslinked tetrapeptide (A2pm->D-ala), one uncrosslinked tetrapaptide) (middle of chain) | periplasm | - | CLOINNGCF_027691005_07405 or CLOINNGCF_027691005_08695 | -
Murein lytic transglycosylase (murein4px4p4p) (periplasm) | Three disacharide linked murein units (tetrapeptide crosslinked tetrapeptide (A2pm->D-ala), one uncrosslinked tetrapaptide) (middle of chain) => N-Acetyl-D-glucosamine(anhydrous)N-Acetylmuramyl-tetrapeptide + Two disacharide linked murein units, tetrapeptide corsslinked tetrapeptide (A2pm->D-ala) (middle of chain) | periplasm | - | - | -
N-Acetyl-D-glucosamine(anhydrous)N-Acetylmuramyl-tetrapeptide amidase (periplasm) | N-Acetyl-D-glucosamine(anhydrous)N-Acetylmuramyl-tetrapeptide + H2O => L-alanine-D-glutamate-meso-2,6-diaminoheptanedioate-D-alanine + N-Acetyl-D-glucosamine(anhydrous)N-Acetylmuramic acid | periplasm | - | CLOINNGCF_027691005_01830 | -
Tetrapeptide L,D-carboxypeptidase (periplasm) | L-alanine-D-glutamate-meso-2,6-diaminoheptanedioate-D-alanine + H2O => L-alanine-D-glutamate-meso-2,6-diaminoheptanedioate + D-Alanine | periplasm | - | CLOINNGCF_027691005_08695 | -
Tripeptide (LalaDgluMdap) transport via ABC system (periplasm) | L-alanine-D-glutamate-meso-2,6-diaminoheptanedioate [periplasm] + ATP [cytosol] + H2O [cytosol] => L-alanine-D-glutamate-meso-2,6-diaminoheptanedioate [cytosol] + ADP [cytosol] + H+ [cytosol] + Phosphate [cytosol] | several | - | CLOINNGCF_027691005_15045 or (CLOINNGCF_027691005_03345 and CLOINNGCF_027691005_03350 and CLOINNGCF_027691005_03360) or (CLOINNGCF_027691005_03345 and CLOINNGCF_027691005_03350 and CLOINNGCF_027691005_03360 and CLOINNGCF_027691005_14000) | -
UDP-N-acetylmuramate:L-alanyl-gamma-D-glutamyl-meso-diaminopimelate ligase | L-alanine-D-glutamate-meso-2,6-diaminoheptanedioate + ATP + UDP-N-acetylmuramate => ADP + H+ + Phosphate + UDP-N-acetylmuramoyl-L-alanyl-D-gamma-glutamyl-meso-2,6-diaminopimelate | cytosol | - | - | -
Tetrapeptide (LalaDgluMdapDala) transport via ABC system (periplasm) | L-alanine-D-glutamate-meso-2,6-diaminoheptanedioate-D-alanine [periplasm] + ATP [cytosol] + H2O [cytosol] => L-alanine-D-glutamate-meso-2,6-diaminoheptanedioate-D-alanine [cytosol] + ADP [cytosol] + H+ [cytosol] + Phosphate [cytosol] | several | - | CLOINNGCF_027691005_15045 or (CLOINNGCF_027691005_03345 and CLOINNGCF_027691005_03350 and CLOINNGCF_027691005_03360) or (CLOINNGCF_027691005_03345 and CLOINNGCF_027691005_03350 and CLOINNGCF_027691005_03360 and CLOINNGCF_027691005_14000) | -
Tetrapeptide L,D-carboxypeptidase | L-alanine-D-glutamate-meso-2,6-diaminoheptanedioate-D-alanine + H2O => L-alanine-D-glutamate-meso-2,6-diaminoheptanedioate + D-Alanine | cytosol | - | - | -
N-Acetyl-D-glucosamine(anhydrous)N-Acetylmuramyl-tetrapeptide L,D-carboxypeptidase (periplasmic) | N-Acetyl-D-glucosamine(anhydrous)N-Acetylmuramyl-tetrapeptide + H2O => D-Alanine + N-Acetyl-D-glucosamine(anhydrous)N-Acetylmuramyl-tripeptide | periplasm | - | CLOINNGCF_027691005_08695 | -
N-Acetyl-D-glucosamine(anhydrous)N-Acetylmuramyl-tripeptide amidase (periplasm) | N-Acetyl-D-glucosamine(anhydrous)N-Acetylmuramyl-tripeptide + H2O => L-alanine-D-glutamate-meso-2,6-diaminoheptanedioate + N-Acetyl-D-glucosamine(anhydrous)N-Acetylmuramic acid | periplasm | - | CLOINNGCF_027691005_01830 | -
Murein D,D-endopeptidase (murein4px4p) (periplasm) | H2O + Two disacharide linked murein units, tetrapeptide corsslinked tetrapeptide (A2pm->D-ala) (middle of chain) => Two linked disacharide tetrapeptide murein units (uncrosslinked, middle of chain) | periplasm | - | CLOINNGCF_027691005_07405 or CLOINNGCF_027691005_08695 | -
Murein lytic transglycosylase (murein4p4p) (periplasm) | Two linked disacharide tetrapeptide murein units (uncrosslinked, middle of chain) => 2 N-Acetyl-D-glucosamine(anhydrous)N-Acetylmuramyl-tetrapeptide | periplasm | - | - | -

Genes: CLOINNGCF_027691005_15045, CLOINNGCF_027691005_03345, CLOINNGCF_027691005_03350, CLOINNGCF_027691005_03360, CLOINNGCF_027691005_14000, CLOINNGCF_027691005_08695, CLOINNGCF_027691005_17360, CLOINNGCF_027691005_01830, CLOINNGCF_027691005_10890, CLOINNGCF_027691005_10875, CLOINNGCF_027691005_07405